One subsystem of CP069317 (sDiegoMart/coralme), a genome-scale metabolic model of an organism or community that the file does not name: 3 reactions and 4 genes.
The model file names no subsystems; reactions are grouped by the subsystem or pathway that their identifiers have in BiGG, VMH, KEGG or MetaCyc, so a group may be only a fragment of its pathway.

- ATP + CoA + Hexadecanoate (n-C16:0) → AMP + Diphosphate + Palmitoyl-CoA (n-C16:0CoA) in the cytosol. Fatty acid  CoA ligase  hexadecanoate (EC 6.2.1.3, 6.2.1.-), encoded by G_PA14_21370 [JQN61_09825] or G_PA14_21340 [JQN61_09830] or G_PA14_31470 [JQN61_07375] or G_PA14_13110 [JQN61_12570].
- ATP + CoA + Hexadecenoate (n-C16:1) → AMP + Diphosphate + Hexadecenoyl-CoA (n-C16:1CoA) in the cytosol. Fatty acid  CoA ligase  hexadecenoate (EC 6.2.1.-, 6.2.1.3), encoded by G_PA14_21370 [JQN61_09825] or G_PA14_21340 [JQN61_09830] or G_PA14_31470 [JQN61_07375] or G_PA14_13110 [JQN61_12570].
- ATP + CoA + Octadecenoate (n-C18:1) → AMP + Diphosphate + Octadecenoyl-CoA (n-C18:1CoA) in the cytosol. Fatty acid  CoA ligase  octadecenoate (EC 6.2.1.-, 6.2.1.3), encoded by G_PA14_21370 [JQN61_09825] or G_PA14_21340 [JQN61_09830] or G_PA14_31470 [JQN61_07375] or G_PA14_13110 [JQN61_12570].

Genes: G_PA14_21370, G_PA14_21340, G_PA14_31470, G_PA14_13110

Subsystem: Fatty acid activation